iECs_1301 (pascalaldo/bigg_models_data): Inner Membrane
Organism: an organism or community that the file does not name
11 reactions.

reaction | equation | compartment | EC | gene rule | PMID
BUTt2rpp: Butyrate transport via proton symport; reversible (periplasm) | Butyrate (n-C4:0) [periplasm] + H+ [periplasm] ⇌ Butyrate (n-C4:0) [cytosol] + H+ [cytosol] | several | - | - | -
MANGLYCptspp: 2-O-alpha-mannosyl-D-glycerate transport via PEP:Pyr PTS (periplasm) | 2(alpha-D-Mannosyl)-D-glycerate [periplasm] + Phosphoenolpyruvate [cytosol] → Pyruvate [cytosol] + 2(alpha-D-Mannosyl-6-phosphate)-D-glycerate [cytosol] | several | - | - | -
IDONt2rpp: L-idonate transport via proton symport; reversible (periplasm) | L-Idonate [periplasm] + H+ [periplasm] ⇌ H+ [cytosol] + L-Idonate [cytosol] | several | 3.6.3 | - | -
5DGLCNt2rpp: 5-Dehydro-D-gluconate transport via proton symport; reversible (periplasm) | 5-Dehydro-D-gluconate [periplasm] + H+ [periplasm] ⇌ 5-Dehydro-D-gluconate [cytosol] + H+ [cytosol] | several | - | - | -
XYLUt2pp: L-xylulose transport in via proton symport (periplasm) | L-Xylulose [periplasm] + H+ [periplasm] → L-Xylulose [cytosol] + H+ [cytosol] | several | - | - | -
ALLabcpp: D-allose transport via ABC system (periplasm) | D-Allose [periplasm] + ATP [cytosol] + H2O [cytosol] → Phosphate [cytosol] + H+ [cytosol] + ADP [cytosol] + D-Allose [cytosol] | several | - | - | -
XTSNt2rpp: Xanthosine transport via proton symport (periplasm) | Xanthosine [periplasm] + H+ [periplasm] ⇌ Xanthosine [cytosol] + H+ [cytosol] | several | - | - | -
URIt2rpp: uridine transport in via proton symport; reversible (periplasm) | Uridine [periplasm] + H+ [periplasm] ⇌ Uridine [cytosol] + H+ [cytosol] | several | - | - | -
MMETt2pp: S-methylmethionine permease (periplasm) | S-Methyl-L-methionine [periplasm] + H+ [periplasm] → H+ [cytosol] + S-Methyl-L-methionine [cytosol] | several | - | - | -
ACACt2pp: acetoacetate transport via proton symport  (periplasm) | Acetoacetate [periplasm] + H+ [periplasm] ⇌ H+ [cytosol] + Acetoacetate [cytosol] | several | - | - | -
CYTDt2rpp: cytidine transport in via proton symport; reversible (periplasm) | Cytidine [periplasm] + H+ [periplasm] ⇌ H+ [cytosol] + Cytidine [cytosol] | several | - | - | -